One subsystem of KBase model GCF_000015285.1, a genome-scale metabolic model of Psychromonas ingrahamii 37: 56 reactions and 54 genes.
The model file names no subsystems; reactions are grouped by the subsystem or pathway that their identifiers have in BiGG, VMH, KEGG or MetaCyc, so a group may be only a fragment of its pathway.

1. Transport of dicarboxylates, extracellular, EC 2.A.56.-.-
   H+ [extracellular space] + Fumarate [extracellular space] ⇌ H+ [cytosol] + Fumarate [cytosol]
   Genes: PING_RS02835 and PING_RS10545 and PING_RS03715 and PING_RS00745

2. Transport of succinate, extracellular, EC 2.A.56.-.-
   Succinate [extracellular space] + H+ [extracellular space] ⇌ Succinate [cytosol] + H+ [cytosol]
   Genes: PING_RS02835 and PING_RS03715 and PING_RS00745 and PING_RS10545

3. L-methionine R-oxide transport via ABC system
   H2O [cytosol] + ATP [cytosol] + L-methionine R-oxide [extracellular space] → ADP [cytosol] + Phosphate [cytosol] + H+ [cytosol] + L-methionine R-oxide [cytosol]
   Genes: PING_RS18270 and PING_RS18265

4. Lead (Pb+2) ABC transporter
   H2O [cytosol] + ATP [cytosol] + Pb [cytosol] → ADP [cytosol] + Phosphate [cytosol] + H+ [cytosol] + Pb [extracellular space]
   Genes: PING_RS07295 and PING_RS07100 and PING_RS10475

5. oligopeptide-transporting ATPase, EC 3.6.3.23, 3.A.1.5.-
   H2O [cytosol] + ATP [cytosol] + L-alanylglycine [extracellular space] → ADP [cytosol] + Phosphate [cytosol] + H+ [cytosol] + L-alanylglycine [cytosol]
   Genes: (PING_RS01575 and PING_RS16265) or PING_RS12480

6. Dipeptide transport via ABC system (ala-thr), EC 3.A.1.5.-
   H2O [cytosol] + ATP [cytosol] + ala-L-Thr-L [extracellular space] → ADP [cytosol] + Phosphate [cytosol] + H+ [cytosol] + ala-L-Thr-L [cytosol]
   Genes: (PING_RS01575 and PING_RS16265) or PING_RS12480

7. phosphate ABC transporter permease protein
   PPi [cytosol] + H+ [cytosol] → PPi [extracellular space] + H+ [extracellular space]
   Genes: PING_RS00960

8. Dipeptide transport via ABC system (ala-glu), EC 3.A.1.5.-
   H2O [cytosol] + ATP [cytosol] + ala-L-glu-L [extracellular space] → ADP [cytosol] + Phosphate [cytosol] + H+ [cytosol] + ala-L-glu-L [cytosol]
   Genes: (PING_RS01575 and PING_RS16265) or PING_RS12480

9. salicin transport via PEP:Pyr PTS
   Phosphoenolpyruvate [cytosol] + Salicin [extracellular space] ⇌ Pyruvate [cytosol] + Salicin-6P [cytosol]
   Genes: PING_RS12585

10. Branched chain amino acid:H+ symporter (Leucine)
   H+ [extracellular space] + L-Leucine [extracellular space] ⇌ H+ [cytosol] + L-Leucine [cytosol]
   Genes: PING_RS19185

11. oligopeptide-transporting ATPase, EC 3.6.3.23, 3.A.1.5.-
   H2O [cytosol] + ATP [cytosol] + Cys-Gly [extracellular space] → ADP [cytosol] + Phosphate [cytosol] + H+ [cytosol] + Cys-Gly [cytosol]
   Genes: (PING_RS01575 and PING_RS16265) or PING_RS12480

12. Ammonia transport via diffusion
   NH3 [extracellular space] ⇌ NH3 [cytosol]
   Genes: PING_RS13700 and PING_RS08545 and PING_RS15585

13. oligopeptide-transporting ATPase, EC 3.6.3.23, 3.A.1.5.-
   H2O [cytosol] + ATP [cytosol] + Gly-Met [extracellular space] → ADP [cytosol] + Phosphate [cytosol] + H+ [cytosol] + Gly-Met [cytosol]
   Genes: (PING_RS01575 and PING_RS16265) or PING_RS12480

14. cytochrome oxidase bo3 (ubiquinol-8: 2.5 protons)
   0.5 O2 [cytosol] + 2.5 H+ [cytosol] + Ubiquinol-8 [cytosol] → H2O [cytosol] + 2.5 H+ [extracellular space] + Ubiquinone-8 [cytosol]
   Genes: (PING_RS03770 and PING_RS09335 and PING_RS09330 and PING_RS03775) or PING_RS11630 or (PING_RS14810 and PING_RS14815) or (PING_RS17850 and PING_RS17855)

15. oligopeptide-transporting ATPase, EC 3.6.3.23, 3.A.1.5.-
   H2O [cytosol] + ATP [cytosol] + ala-L-asp-L [extracellular space] → ADP [cytosol] + Phosphate [cytosol] + H+ [cytosol] + ala-L-asp-L [cytosol]
   Genes: (PING_RS01575 and PING_RS16265) or PING_RS12480

16. Branched chain amino acid:H+ symporter (Isoleucine)
   H+ [extracellular space] + L-Isoleucine [extracellular space] ⇌ H+ [cytosol] + L-Isoleucine [cytosol]
   Genes: PING_RS19185

17. Gly-Phe ABC transporters, EC 3.A.1.5.-
   H2O [cytosol] + ATP [cytosol] + Gly-Phe [extracellular space] → ADP [cytosol] + Phosphate [cytosol] + H+ [cytosol] + Gly-Phe [cytosol]
   Genes: (PING_RS01575 and PING_RS16265) or PING_RS12480

18. L-alanine transport in via proton symport
   L-Alanine [extracellular space] + H+ [extracellular space] ⇌ L-Alanine [cytosol] + H+ [cytosol]
   Genes: PING_RS10770

19. Gly-Cys ABC transporters, EC 3.A.1.5.-
   H2O [cytosol] + ATP [cytosol] + Gly-Cys [extracellular space] → ADP [cytosol] + Phosphate [cytosol] + H+ [cytosol] + Gly-Cys [cytosol]
   Genes: (PING_RS01575 and PING_RS16265) or PING_RS12480

20. oligopeptide-transporting ATPase, EC 3.6.3.23, 3.A.1.5.-
   H2O [cytosol] + ATP [cytosol] + Gly-Gln [extracellular space] → ADP [cytosol] + Phosphate [cytosol] + H+ [cytosol] + Gly-Gln [cytosol]
   Genes: (PING_RS01575 and PING_RS16265) or PING_RS12480

21. ATP phosphohydrolase (vitamin B12-importing), EC 3.6.3.33
   H2O [cytosol] + ATP [cytosol] + Vitamin B12r [extracellular space] → ADP [cytosol] + Phosphate [cytosol] + H+ [cytosol] + Vitamin B12r [cytosol]
   Genes: PING_RS17245 and PING_RS17255

22. D-alanine transport via proton symport, EC 2.A.3.1.-
   H+ [extracellular space] + D-Alanine [extracellular space] ⇌ H+ [cytosol] + D-Alanine [cytosol]
   Genes: PING_RS10770

23. monosaccharide-transporting ATPase, EC 3.6.3.17
   H2O [cytosol] + ATP [cytosol] + Thyminose [extracellular space] → ADP [cytosol] + Phosphate [cytosol] + H+ [cytosol] + Thyminose [cytosol]
   Genes: PING_RS01840 and PING_RS01835 and PING_RS14385 and PING_RS05885 and PING_RS14485 and PING_RS14395 and PING_RS01830 and PING_RS14390 and PING_RS01825

24. Inorganic phosphate transporter, EC 2.A.20.-.-
   Phosphate [cytosol] + H+ [cytosol] → Phosphate [extracellular space] + H+ [extracellular space]
   Genes: PING_RS00960

25. ZN2t4
   Zn2+ [cytosol] + H+ [extracellular space] + K+ [extracellular space] ⇌ Zn2+ [extracellular space] + H+ [cytosol] + K+ [cytosol]
   Genes: PING_RS10130

26. Gly-Try ABC transporters, EC 3.A.1.5.-
   H2O [cytosol] + ATP [cytosol] + Gly-Tyr [extracellular space] → ADP [cytosol] + Phosphate [cytosol] + H+ [cytosol] + Gly-Tyr [cytosol]
   Genes: (PING_RS01575 and PING_RS16265) or PING_RS12480

27. Proton sodium antiport
   H+ [cytosol] + Na+ [extracellular space] ⇌ H+ [extracellular space] + Na+ [cytosol]
   Genes: (PING_RS01185 and PING_RS01130) or PING_RS05360 or PING_RS05360

28. cobalt transport in/out via permease (no H+)
   Co2+ [cytosol] ⇌ Co2+ [extracellular space]
   Genes: PING_RS14595 and PING_RS09060

29. L-methionine S-oxide transport via ABC system
   H2O [cytosol] + ATP [cytosol] + L-Methionine S-oxide [extracellular space] → ADP [cytosol] + Phosphate [cytosol] + H+ [cytosol] + L-Methionine S-oxide [cytosol]
   Genes: PING_RS18270 and PING_RS18265

30. oligopeptide-transporting ATPase, EC 3.6.3.23, 3.A.1.5.-
   H2O [cytosol] + ATP [cytosol] + Ala-Leu [extracellular space] → ADP [cytosol] + Phosphate [cytosol] + H+ [cytosol] + Ala-Leu [cytosol]
   Genes: (PING_RS01575 and PING_RS16265) or PING_RS12480

31. cadminum transport out via antiport
   H+ [extracellular space] + K+ [extracellular space] + Cd2+ [cytosol] ⇌ H+ [cytosol] + K+ [cytosol] + Cd2+ [extracellular space]
   Genes: PING_RS10130

32. oligopeptide-transporting ATPase, EC 3.6.3.23
   H2O [cytosol] + ATP [cytosol] + gly-asp-L [extracellular space] → ADP [cytosol] + Phosphate [cytosol] + H+ [cytosol] + gly-asp-L [cytosol]
   Genes: (PING_RS01575 and PING_RS16265) or PING_RS12480

33. nitrate transport in via proton symport
   H+ [extracellular space] + Nitrate [extracellular space] ⇌ H+ [cytosol] + Nitrate [cytosol]
   Genes: PING_RS05430

34. Hypoxanthine ion-coupled transport
   H+ [extracellular space] + HYXN [extracellular space] ⇌ H+ [cytosol] + HYXN [cytosol]
   Genes: PING_RS14415

35. Dipeptide transport via ABC system (gly-pro-L), EC 3.A.1.5.-
   H2O [cytosol] + ATP [cytosol] + gly-pro-L [extracellular space] → ADP [cytosol] + Phosphate [cytosol] + H+ [cytosol] + gly-pro-L [cytosol]
   Genes: (PING_RS01575 and PING_RS16265) or PING_RS12480

36. sulfate transport in via proton symport, EC 2.A.53.-.-
   Sulfate [extracellular space] + H+ [extracellular space] ⇌ Sulfate [cytosol] + H+ [cytosol]
   Genes: PING_RS06975

37. cytochrome-c oxidase (H+/e- = 2), EC 1.9.3.1
   0.5 O2 [cytosol] + 6 H+ [cytosol] + 2 Cytochrome c2+ [cytosol] ⇌ H2O [cytosol] + 4 H+ [extracellular space] + 2 Cytochrome c3+ [cytosol]
   Genes: PING_RS14025 and PING_RS14010 and PING_RS14020

38. D-ribose transport out via ABC system, EC 3.A.1.2.-
   H2O [cytosol] + ATP [cytosol] + D-Ribose [cytosol] → ADP [cytosol] + Phosphate [cytosol] + H+ [cytosol] + D-Ribose [extracellular space]
   Genes: PING_RS01840 and PING_RS01835 and PING_RS14385 and PING_RS05885 and PING_RS14485 and PING_RS14395 and PING_RS01830 and PING_RS14390 and PING_RS01825

39. Gly-Leu ABC transporters, EC 3.A.1.5.-
   H2O [cytosol] + ATP [cytosol] + Gly-Leu [extracellular space] → ADP [cytosol] + Phosphate [cytosol] + H+ [cytosol] + Gly-Leu [cytosol]
   Genes: (PING_RS01575 and PING_RS16265) or PING_RS12480

40. O2 transport via diffusion
   O2 [extracellular space] ⇌ O2 [cytosol]

41. Vitamin ABC transport
   H2O [cytosol] + ATP [cytosol] + Vitamin B12 [extracellular space] → ADP [cytosol] + Phosphate [cytosol] + H+ [cytosol] + Vitamin B12 [cytosol]
   Genes: PING_RS17245 and PING_RS17255

42. choline transport via proton symport
   H+ [extracellular space] + Choline [extracellular space] ⇌ H+ [cytosol] + Choline [cytosol]
   Genes: PING_RS05165

43. Dipeptide transport via ABC system (gly-glu)
   H2O [cytosol] + ATP [cytosol] + gly-glu-L [extracellular space] → ADP [cytosol] + Phosphate [cytosol] + H+ [cytosol] + gly-glu-L [cytosol]
   Genes: (PING_RS01575 and PING_RS16265) or PING_RS12480

44. L-valine transport in via proton symport
   H+ [extracellular space] + L-Valine [extracellular space] ⇌ H+ [cytosol] + L-Valine [cytosol]
   Genes: PING_RS19185

45. oligopeptide-transporting ATPase, EC 3.6.3.23, 3.A.1.5.-
   H2O [cytosol] + ATP [cytosol] + Ala-Gln [extracellular space] → ADP [cytosol] + Phosphate [cytosol] + H+ [cytosol] + Ala-Gln [cytosol]
   Genes: (PING_RS01575 and PING_RS16265) or PING_RS12480

46. Uracil permease, EC 2.A.40.-.-
   H+ [extracellular space] + Uracil [extracellular space] ⇌ H+ [cytosol] + Uracil [cytosol]
   Genes: PING_RS08555

47. Dipeptide transport via ABC system (met-ala), EC 3.A.1.5.-
   H2O [cytosol] + ATP [cytosol] + met-L-ala-L [extracellular space] → ADP [cytosol] + Phosphate [cytosol] + H+ [cytosol] + met-L-ala-L [cytosol]
   Genes: (PING_RS01575 and PING_RS16265) or PING_RS12480

48. Dipeptide transport via ABC system (gly-asn), EC 3.A.1.5.-
   H2O [cytosol] + ATP [cytosol] + gly-asn-L [extracellular space] → ADP [cytosol] + Phosphate [cytosol] + H+ [cytosol] + gly-asn-L [cytosol]
   Genes: (PING_RS01575 and PING_RS16265) or PING_RS12480

49. oligopeptide-transporting ATPase, EC 3.6.3.23, 3.A.1.5.-
   H2O [cytosol] + ATP [cytosol] + Ala-His [extracellular space] → ADP [cytosol] + Phosphate [cytosol] + H+ [cytosol] + Ala-His [cytosol]
   Genes: (PING_RS01575 and PING_RS16265) or PING_RS12480

50. CO2 transporter via diffusion
   CO2 [extracellular space] ⇌ CO2 [cytosol]

51. chlorideion transport out via diffusion
   Cl- [extracellular space] → Cl- [cytosol]

52. transport of 4-hydroxybenzyl alcohol [extraorganism-cytosol](passive)
   4-Hydroxy-benzylalcohol [cytosol] → 4-Hydroxy-benzylalcohol [extracellular space]

53. Copper transport via ABC system
   H2O [cytosol] + ATP [cytosol] + Cu2+ [extracellular space] → ADP [cytosol] + Phosphate [cytosol] + Cu2+ [cytosol] + H+ [cytosol]
   Genes: PING_RS07295 and PING_RS07100 and PING_RS10475 and PING_RS04915

54. Copper-transporting ATPase, EC 3.6.3.-, 3.6.3.4, 3.A.3.-.-
   H2O [cytosol] + ATP [cytosol] + Cu2+ [cytosol] → ADP [cytosol] + Phosphate [cytosol] + Cu2+ [extracellular space] + H+ [cytosol]
   Genes: PING_RS07295 and PING_RS07100 and PING_RS10475 and PING_RS04915

55. Mg2+-importing ATPase, EC 3.6.3.2, 7.2.2.m
   H2O [cytosol] + ATP [cytosol] + Mg [extracellular space] → ADP [cytosol] + Phosphate [cytosol] + H+ [cytosol] + Mg [cytosol]

56. magnesium transport in/out via permease (no H+), EC 1.A.35.-.-
   Mg [cytosol] ⇌ Mg [extracellular space]
   Genes: PING_RS14595 and PING_RS09060

Genes: PING_RS02835, PING_RS10545, PING_RS03715, PING_RS00745, PING_RS18270, PING_RS18265, PING_RS07295, PING_RS07100, PING_RS10475, PING_RS01575, PING_RS16265, PING_RS12480, PING_RS00960, PING_RS12585, PING_RS04915, PING_RS19185, PING_RS13700, PING_RS08545, PING_RS15585, PING_RS03770, PING_RS09335, PING_RS09330, PING_RS03775, PING_RS11630, PING_RS14810, PING_RS14815, PING_RS17850, PING_RS17855, PING_RS10770, PING_RS17245, PING_RS17255, PING_RS01840, PING_RS01835, PING_RS14385, PING_RS05885, PING_RS14485, PING_RS14395, PING_RS01830, PING_RS14390, PING_RS01825, PING_RS10130, PING_RS01185, PING_RS01130, PING_RS05360, PING_RS14595, PING_RS09060, PING_RS05430, PING_RS14415, PING_RS06975, PING_RS14025, PING_RS14010, PING_RS14020, PING_RS05165, PING_RS08555

Subsystem: Transport